Histidine metabolism in Salmonella paratyphi B (strain ATCC BAA-1250 / SPB7)
Subsystem of Path2Models BMID000000142156, a genome-scale metabolic model of Salmonella paratyphi B (strain ATCC BAA-1250 / SPB7). It holds 19 reactions and 24 genes.
The model assigns no subsystems; reactions are grouped by the KEGG pathway of their KEGG reaction, so a group may be only a fragment of its pathway. Arrows are two-way because the pipeline did not curate directions.

1. 4-imidazolone-5-propanoate amidohydrolase (MNXR55662_i), EC 3.5.2.7
   H(+) + H2O + 4-Imidazolone-5-propanoate ⇌ H(+) + N-formimidoyl-L-glutamate(1-)  (intracellular)
   Genes: SPAB_02732 or MetaCyc_GH9O_2729_MONOMER

2. N-Formimino-L-glutamate formiminohydrolase (MNXR33152_i), EC 3.5.3.8
   H2O + N-formimidoyl-L-glutamate(1-) ⇌ formamide + L-glutamate  (intracellular)
   Genes: SPAB_02731 or MetaCyc_GH9O_2728_MONOMER

3. 5-Amino-2-oxopentanoate:2-oxoglutarate aminotransferase (MNXR31722_i), EC 2.6.1.9
   3-(imidazol-4-yl)-2-oxopropyl phosphate(2-) + L-glutamate ⇌ L-histidinol phosphate(1-) + 2-oxoglutarate  (intracellular)
   Genes: SPAB_00960 or MetaCyc_GH9O_958_MONOMER

4. R00270 (MNXR14553_i)
   H(+) + H2O + 4-oxoglutaramate ⇌ H(+) + NH4(+) + 2-oxoglutarate  (intracellular)

5. L-histidine ammonia-lyase (urocanate-forming) (MNXR2963_i), EC 4.3.1.3
   NH4(+) + trans-urocanate ⇌ L-histidine zwitterion  (intracellular)
   Genes: SPAB_02728 or MetaCyc_GH9O_2725_MONOMER

6. L-histidinal:NAD+ oxidoreductase (MNXR59227_i), EC 1.1.1.23
   H2O + L-histidinal + NAD(+) ⇌ 2 H(+) + NADH(2-) + L-histidine zwitterion  (intracellular)
   Genes: SPAB_00961 or MetaCyc_GH9O_959_MONOMER

7. L-Histidinol:NAD+ oxidoreductase (MNXR58251_i), EC 1.1.1.23
   H(+) + NADH(2-) + L-histidinal ⇌ L-histidinol(1+) + NAD(+)  (intracellular)
   Genes: SPAB_00961 or MetaCyc_GH9O_959_MONOMER

8. L-Histidinol-phosphate phosphohydrolase (MNXR2969_i), EC 3.1.3.15
   L-histidinol(1+) + phosphate ⇌ L-histidinol phosphate(1-) + H2O  (intracellular)
   Genes: SPAB_00959 or MetaCyc_GH9O_957_MONOMER

9. N-Formimino-L-glutamate iminohydrolase (MNXR2274_i), EC 3.5.3.13
   H2O + N-formimidoyl-L-glutamate(1-) ⇌ N-formyl-L-glutamate(2-) + NH4(+)  (intracellular)

10. N-Formyl-L-glutamate amidohydrolase (MNXR31971_i), EC 3.5.1.68
   formate + L-glutamate ⇌ N-formyl-L-glutamate(2-) + H2O  (intracellular)

11. R04558 (MNXR31741_i), EC 2.4.2.-, 4.1.3.-
   H(+) + D-erythro-1-(imidazol-4-yl)glycerol 3-phosphate(2-) + 5-amino-1-(5-phospho-D-ribosyl)imidazole-4-carboxamide(2-) + L-glutamate ⇌ 5-[(5-phospho-1-deoxy-D-ribulos-1-ylimino)methylamino]-1-(5-phospho-D-ribosyl)imidazole-4-carboxamide + L-glutamine zwitterion  (intracellular)
   Genes: SPAB_00956 or SPAB_00958 or MetaCyc_GH9O_954_MONOMER or MetaCyc_GH9O_956_MONOMER

12. N-(5'-Phospho-D-ribosylformimino)-5-amino-1- (5''-phospho-D-ribosyl)-4-imidazolecarboxamide ketol-isomerase (MNXR4439_i), EC 5.3.1.16
   1-(5-phospho-D-ribosyl)-5-[(5-phospho-D-ribosylamino)methylideneamino]imidazole-4-carboxamide(4-) ⇌ 5-[(5-phospho-1-deoxy-D-ribulos-1-ylimino)methylamino]-1-(5-phospho-D-ribosyl)imidazole-4-carboxamide  (intracellular)
   Genes: SPAB_00957 or MetaCyc_GH9O_955_MONOMER

13. 5-Formiminotetrahydrofolate:L-glutamate N-formiminotransferase (MNXR32839_i), EC 2.1.2.5, 4.3.1.4
   L-glutamate + 5-formimidoyltetrahydrofolate(2-) ⇌ N-formimidoyl-L-glutamate(1-) + (6S)-5,6,7,8-tetrahydrofolate  (intracellular)
   Genes: SPAB_02731

14. 4,5-Dihydro-4-oxo-5-imidazolepropanoate hydro-lyase (MNXR56038_i), EC 4.2.1.49
   H(+) + 4-Imidazolone-5-propanoate ⇌ H(+) + H2O + trans-urocanate  (intracellular)
   Genes: SPAB_02729 or MetaCyc_GH9O_2726_MONOMER

15. 1-(5-phospho-D-ribosyl)-ATP:diphosphate phospho-alpha-D-ribosyl-transferase (MNXR55088_i), EC 2.4.2.17
   ATP + 5-phosphoribosyl diphosphate ⇌ diphosphate(3-) + 1-(5-phospho-D-ribosyl)-ATP  (intracellular)
   Genes: SPAB_00962 or MetaCyc_GH9O_960_MONOMER

16. Phosphoribosyl-ATP pyrophosphohydrolase (MNXR4426_i), EC 3.6.1.31
   H(+) + diphosphate(3-) + 1-(5-phosphoribosyl)-5'-AMP ⇌ 1-(5-phospho-D-ribosyl)-ATP + H2O  (intracellular)
   Genes: SPAB_00955 or MetaCyc_GH9O_953_MONOMER

17. D-erythro-1-(Imidazol-4-yl)glycerol 3-phosphate hydro-lyase (MNXR3090_i), EC 4.2.1.19
   3-(imidazol-4-yl)-2-oxopropyl phosphate(2-) + H2O ⇌ D-erythro-1-(imidazol-4-yl)glycerol 3-phosphate(2-)  (intracellular)
   Genes: SPAB_00959 or MetaCyc_GH9O_957_MONOMER

18. 1-(5-phospho-D-ribosyl)-AMP 1,6-hydrolase (MNXR4424_i), EC 3.5.4.19
   1-(5-phospho-D-ribosyl)-5-[(5-phospho-D-ribosylamino)methylideneamino]imidazole-4-carboxamide(4-) ⇌ 1-(5-phosphoribosyl)-5'-AMP + H2O  (intracellular)
   Genes: SPAB_00955 or MetaCyc_GH9O_953_MONOMER

19. R04282 (MNXR59621_i)
   H(+) + H2O + 4-Imidazolone-5-propanoate ⇌ H(+) + formyl-isoglutamine  (intracellular)